Sulfur cycle - Escherichia coli clone D i2
KEGG pathway eld01320
Organism: Escherichia coli clone D i2 (Prokaryotes > Bacteria > Enterobacteria > Escherichia)
Derived from the reference map by orthology, which does not show that the pathway is active here.
Class: Pathway map

Assimilatory sulfate reduction, sulfate => H2S (module M00176, complete in this genome):
(1) Sulfate => Adenylyl sulfate. ATP + Sulfate <=> Diphosphate + Adenylyl sulfate (R00529, EC 2.7.7.4). Catalysed by sulfate adenylyltransferase subunit 1: cysN (i02_3045); sulfate adenylyltransferase subunit 2: cysD (i02_3046).
(2) Adenylyl sulfate => 3'-Phosphoadenylyl sulfate. ATP + Adenylyl sulfate <=> ADP + 3'-Phosphoadenylyl sulfate (R00509, EC 2.7.1.25). Catalysed by adenylylsulfate kinase: cysC (i02_3044).
(3) 3'-Phosphoadenylyl sulfate => Sulfite. Thioredoxin + 3'-Phosphoadenylyl sulfate <=> Thioredoxin disulfide + Sulfite + Adenosine 3',5'-bisphosphate (R02021, EC 1.8.4.8). Catalysed by phosphoadenosine phosphosulfate reductase: cysH (i02_3048).
(4) Sulfite => Hydrogen sulfide. Hydrogen sulfide + 3 NADP+ + 3 H2O <=> Sulfite + 3 NADPH + 3 H+ (R00858, EC 1.8.1.2). Catalysed by sulfite reductase (NADPH) flavoprotein alpha-component: cysJ (i02_3050); sulfite reductase (NADPH) hemoprotein beta-component: cysI (i02_3049).

Further reactions:
Hydrogen sulfide => L-Cysteine. O-Acetyl-L-serine + Hydrogen sulfide <=> L-Cysteine + Acetate (R00897, EC 2.5.1.47). Catalysed by cysteine synthase: cysK (i02_2746).

Modules complete in this genome:
Cysteine biosynthesis, serine => cysteine (M00021)
Assimilatory sulfate reduction, sulfate => H2S (M00176)
